metaCyc (sthiele/pyasp): 4,5-dichlorocatechol degradation
Organism: an organism or community that the file does not name
4 reactions.
The model file names no subsystems; reactions are grouped by the subsystem or pathway that their identifiers have in BiGG, VMH, KEGG or MetaCyc, so a group may be only a fragment of its pathway.

1. RXN-9884
   3,4-dichlorocatechol: C6H4O2Cl2 + oxygen: O2 <-> 2 H+: H + 2,3-dichloro-cis,cis-muconate: C6H2O4Cl2  (CCO-CYTOSOL)

2. RXN-9886
   2,3-dichloro-cis,cis-muconate: C6H2O4Cl2 <-> 5-chloro-trans-dienelactone: C6H2O4Cl + chloride: Cl  (CCO-CYTOSOL)

3. RXN-9885
   5-chloromaleylacetate: C6H3O5Cl + NADH: C21H27N7O14P2 <-> 2-maleylacetate: C6H4O5 + chloride: Cl + NAD+: C21H26N7O14P2  (CCO-CYTOSOL)

4. RXN-9887
   5-chloro-trans-dienelactone: C6H2O4Cl + H2O: H2O <-> H+: H + 5-chloromaleylacetate: C6H3O5Cl  (CCO-CYTOSOL)